Reactions with no subsystem in Frankia alni (strain ACN14a) (part 3 of 8)
Subsystem of Path2Models BMID000000141887, a genome-scale metabolic model of Frankia alni (strain ACN14a). It holds 960 reactions and 994 genes.

242. MNXR58298_i, EC 1.2.99.2
   H2O + carbon monoxide + an oxidized electron acceptor <-> CO(2) + AH2  (intracellular)
   Genes: MetaCyc_GJ82_6059_MONOMER

243. MNXR58209_i, EC 1.5.99.4
   H2O + an oxidized electron acceptor + (R)-nicotine <-> (R)-6-hydroxynicotinium + AH2  (intracellular)
   Genes: MetaCyc_GJ82_6057_MONOMER

244. MNXR63289_i
   H(+) + 2-acetyllactate + an oxidized electron acceptor <-> CO(2) + butane-2,3-dione + AH2  (intracellular)

245. MNXR57578_i, EC 4.1.99.19
   2 H(+) + 2-iminoacetate + 5'-deoxyadenosine + L-methionine zwitterion + 4-methylphenol + an oxidized electron acceptor <-> S-adenosyl-L-methionine + AH2 + L-tyrosine zwitterion  (intracellular)
   Genes: MetaCyc_GJ82_5006_MONOMER

246. MNXR63994_i
   AH2 + (S)-DNPA <-> 5-Deoxodihydrokalafungin + an oxidized electron acceptor  (intracellular)

247. MNXR61456_i, EC 1.14.19.2
   2 H2O + an oleoyl-[acp] + an oxidized electron acceptor <-> AH2 + dioxygen + a stearoyl-[acp]  (intracellular)
   Genes: MetaCyc_GJ82_3142_MONOMER or MetaCyc_GJ82_663_MONOMER

248. (R)-2-hydroxy-acid:acceptor 2-oxidoreductase, EC 1.1.99.6
   pyruvate + AH2 <-> (R)-lactate + an oxidized electron acceptor  (intracellular)
   Genes: MetaCyc_GJ82_1945_MONOMER or MetaCyc_GJ82_6276_MONOMER

249. MNXR58323_i, EC 1.14.19.-, 1.14.19.6
   2 H2O + linoleate + an oxidized electron acceptor <-> AH2 + oleate + dioxygen  (intracellular)
   Genes: MetaCyc_GJ82_3401_MONOMER or MetaCyc_GJ82_3730_MONOMER or MetaCyc_GJ82_6175_MONOMER

250. MNXR63676_i
   AH2 + benzoylsuccinyl-CoA <-> 2-carboxymethyl-3-hydroxyphenylpropionyl-CoA + an oxidized electron acceptor  (intracellular)
   Genes: MetaCyc_GJ82_3917_MONOMER or MetaCyc_GJ82_5818_MONOMER

251. MNXR62220_i
   H(+) + H2O + phosphonoformaldehyde + an oxidized electron acceptor <-> AH2 + phosphonatoformate  (intracellular)
   Genes: MetaCyc_GJ82_6268_MONOMER

252. MNXR62221_i
   5 H(+) + phosphonoformaldehyde + an oxidized electron acceptor <-> AH2 + hydroxymethylphosphonate  (intracellular)
   Genes: MetaCyc_GJ82_6272_MONOMER

253. MNXR2010_i, EC 6.2.1.3
   diphosphate(3-) + AMP + oleoyl-CoA(4-) <-> CoA + ATP + oleate  (intracellular)
   Genes: MetaCyc_GJ82_721_MONOMER or MetaCyc_GJ82_1612_MONOMER or MetaCyc_GJ82_1634_MONOMER or MetaCyc_GJ82_2793_MONOMER or MetaCyc_GJ82_3137_MONOMER or MetaCyc_GJ82_3353_MONOMER or MetaCyc_GJ82_3374_MONOMER or MetaCyc_GJ82_3462_MONOMER or MetaCyc_GJ82_3503_MONOMER or MetaCyc_GJ82_5190_MONOMER or MetaCyc_GJ82_2576_MONOMER or MetaCyc_GJ82_3145_MONOMER or MetaCyc_GJ82_3405_MONOMER or MetaCyc_GJ82_5024_MONOMER

254. MNXR22237_i, EC 3.1.1.1
   H2O + an all-trans-retinyl ester <-> oleate + all-trans-retinol  (intracellular)
   Genes: MetaCyc_GJ82_314_MONOMER or MetaCyc_GJ82_550_MONOMER or MetaCyc_GJ82_2225_MONOMER or MetaCyc_GJ82_5015_MONOMER

255. MNXR26467_i, EC 1.7.3.3
   H(+) + urate + H2O + dioxygen <-> 5-hydroxyisouric acid + hydrogen peroxide  (intracellular)
   Genes: MetaCyc_GJ82_4441_MONOMER

256. MNXR11020_i, EC 1.1.3.6
   cholesterol + dioxygen <-> hydrogen peroxide + cholest-5-en-3-one  (intracellular)
   Genes: MetaCyc_GJ82_6666_MONOMER

257. MNXR22310_i, EC 5.3.3.1
   cholest-4-en-3-one <-> cholest-5-en-3-one  (intracellular)
   Genes: MetaCyc_GJ82_6666_MONOMER

258. superoxide:superoxide oxidoreductase, EC 1.15.1.1
   2 H(+) + 2 superoxide <-> hydrogen peroxide + dioxygen  (intracellular)
   Genes: MetaCyc_GJ82_4273_MONOMER

259. Octane,reduced-rubredoxin:oxygen 1-oxidoreductase, EC 1.14.15.3
   H2O + octan-1-ol + an oxidized rubredoxin <-> dioxygen + octane + a reduced rubredoxin  (intracellular)
   Genes: MetaCyc_GJ82_1952_MONOMER

260. (S)-2-Hydroxy-acid:oxygen 2-oxidoreductase, EC 1.1.3.15
   hydrogen peroxide + a 2-oxocarboxylate <-> a (2S)-2-hydroxycarboxylate + dioxygen  (intracellular)
   Genes: MetaCyc_GJ82_3762_MONOMER or MetaCyc_GJ82_3529_MONOMER

261. N6-Methyl-L-lysine:oxygen oxidoreductase (demethylating), EC 1.5.3.4
   H2O + dioxygen + N(6)-methyl-L-lysinium(1+) <-> hydrogen peroxide + formaldehyde + L-lysinium(1+)  (intracellular)
   Genes: MetaCyc_GJ82_6338_MONOMER

262. methanol:hydrogen-peroxide oxidoreductase, EC 1.11.1.21, 1.11.1.6, 1.11.1.7
   2 H2O + formaldehyde <-> methanol + hydrogen peroxide  (intracellular)
   Genes: FRAAL3167 or FRAAL3889

263. MNXR62209_i, EC 3.1.1.1
   H2O + methyl (-)-jasmonate <-> H(+) + methanol + jasmonate  (intracellular)
   Genes: MetaCyc_GJ82_314_MONOMER or MetaCyc_GJ82_550_MONOMER or MetaCyc_GJ82_2225_MONOMER or MetaCyc_GJ82_5015_MONOMER

264. MNXR24752_i, EC 3.1.1.1
   H(+) + methanol + salicylate <-> methyl salicylate + H2O  (intracellular)
   Genes: MetaCyc_GJ82_314_MONOMER or MetaCyc_GJ82_550_MONOMER or MetaCyc_GJ82_2225_MONOMER or MetaCyc_GJ82_5015_MONOMER

265. MNXR21002_i, EC 3.1.1.1
   H(+) + methanol + indole-3-acetate <-> methyl indole-3-acetate + H2O  (intracellular)
   Genes: MetaCyc_GJ82_314_MONOMER or MetaCyc_GJ82_550_MONOMER or MetaCyc_GJ82_2225_MONOMER or MetaCyc_GJ82_5015_MONOMER

266. MNXR62022_i, EC 3.1.1.61
   methanol + peptidyl-glutamate <-> a protein-L-glutamate--O5-methyl-ester + H2O  (intracellular)
   Genes: MetaCyc_GJ82_518_MONOMER or MetaCyc_GJ82_1280_MONOMER or MetaCyc_GJ82_1600_MONOMER or MetaCyc_GJ82_4743_MONOMER

267. Bromochloromethane halidohydrolase, EC 3.8.1.1
   H2O + bromochloromethane <-> 2 H(+) + Cl(-) + formaldehyde + bromide  (intracellular)
   Genes: MetaCyc_GJ82_908_MONOMER or MetaCyc_GJ82_4566_MONOMER

268. MNXR22760_i, EC 1.1.1.306
   formaldehyde + mycothiol <-> S-(hydroxymethyl)mycothiol  (intracellular)

269. S-(hydroxymethyl)mycothiol:NAD+ oxidoreductase, EC 1.1.1.306
   H(+) + NADH(2-) + S-formylmycothiol <-> S-(hydroxymethyl)mycothiol + NAD(+)  (intracellular)
   Genes: MetaCyc_GJ82_2211_MONOMER

270. (R)-Propane-1,2-diol:NAD+ oxidoreductase, EC 1.1.1.21, 1.1.1.77
   H(+) + NADH(2-) + (R)-lactaldehyde <-> NAD(+) + (R)-propane-1,2-diol  (intracellular)

271. MNXR20352_i, EC 1.18.1.3
   H(+) + 2 a reduced [2Fe-2S] ferredoxin + NAD(+) <-> NADH(2-) + 2 an oxidized [2Fe-2S] ferredoxin  (intracellular)
   Genes: MetaCyc_GJ82_3126_MONOMER or MetaCyc_GJ82_3951_MONOMER

272. MNXR22092_i, EC 1.18.1.3
   H(+) + a reduced 2[4Fe-4s] ferredoxin + NAD(+) <-> NADH(2-) + an oxidized 2[4Fe-4s] ferredoxin  (intracellular)
   Genes: MetaCyc_GJ82_3126_MONOMER or MetaCyc_GJ82_3951_MONOMER

273. MNXR21672_i, EC 1.1.1.-
   NADH(2-) + 4-chloro-crotonyl-CoA + CO(2) <-> chloroethylmalonyl-CoA + NAD(+)  (intracellular)

274. MNXR62457_i
   H(+) + 2 CoA + CO(2) + salinosporamide A <-> chloroethylmalonyl-CoA + L-3-cyclohex-2'-enylalanine + acetyl-CoA(4-)  (intracellular)

275. MNXR62456_i, EC 2.6.1.-
   H(+) + an aminated amine donor + 3-[(1S)-cyclohex-3-en-1-yl)]-2-oxopropanoate <-> L-3-cyclohex-2'-enylalanine + a deaminated amine donor  (intracellular)

276. MNXR62712_i, EC 2.6.1.-
   H(+) + 2-oxoglutarate + an aminated amine donor <-> L-glutamate + a deaminated amine donor  (intracellular)

277. MNXR62219_i, EC 2.6.1.-
   H(+) + an aminated amine donor + deamino α-keto demethylphosphinothricin <-> demethyl-phosphinothricin + a deaminated amine donor  (intracellular)

278. MNXR63001_i
   L-glutamate + N-acetylglutaminylglutamine amide <-> L-glutamine zwitterion + N-acetylglutaminylglutamine  (intracellular)
   Genes: MetaCyc_GJ82_1853_MONOMER or MetaCyc_GJ82_2104_MONOMER or MetaCyc_GJ82_3538_MONOMER

279. MNXR63000_i
   H(+) + CoA + H2O + N-acetylglutaminylglutamine <-> acetyl-CoA(4-) + 2 L-glutamine zwitterion  (intracellular)

280. MNXR1304_i, EC 2.3.1.7
   (R)-carnitine + acetyl-CoA(4-) <-> O-acetylcarnitine + CoA  (intracellular)
   Genes: MetaCyc_GJ82_1771_MONOMER

281. MNXR20673_i, EC 1.2.99.-
   H(+) + CoA + pyruvate + an oxidized flavodoxin <-> CO(2) + acetyl-CoA(4-) + a reduced flavodoxin  (intracellular)
   Genes: MetaCyc_GJ82_3208_MONOMER

282. MNXR24366_i
   H2O + dGTP(3-) + an oxidized flavodoxin <-> a reduced flavodoxin + GTP  (intracellular)

283. MNXR24365_i
   H2O + dATP + an oxidized flavodoxin <-> ATP + a reduced flavodoxin  (intracellular)

284. MNXR24363_i
   H2O + dCTP(3-) + an oxidized flavodoxin <-> a reduced flavodoxin + CTP(3-)  (intracellular)

285. MNXR24364_i
   H2O + an oxidized flavodoxin + dUTP(3-) <-> UTP (3-) + a reduced flavodoxin  (intracellular)

286. RXN-13837
   7-oxoheptanoyl-[acyl-carrier-protein]: + an oxidized flavodoxin + H2O <-> a pimelyl-[acp] + a reduced flavodoxin + H(+)  (intracellular)

287. RXN-13834
   acyl-[acyl-carrier protein] + 2 a reduced flavodoxin + 3 dioxygen <-> a pimelyl-[acp] + an n-alkanal + 2 an oxidized flavodoxin + 3 H2O + H(+)  (intracellular)

288. MNXR37414_i, EC 2.3.1.47
   H(+) + a pimelyl-[acp] + L-alanine zwitterion <-> 8-amino-7-oxononanoic acid zwitterion + CO(2) + holo-[acyl-carrier protein]  (intracellular)
   Genes: MetaCyc_GJ82_5898_MONOMER

289. MNXR64020_i, EC 2.3.1.41
   a cis-delta11-3-oxo-C30:1-[acp] + CO(2) + holo-[acyl-carrier protein] <-> a cis-delta9-C28:1-[acp] + a malonyl-[acp]  (intracellular)
   Genes: MetaCyc_GJ82_977_MONOMER or MetaCyc_GJ82_1264_MONOMER or MetaCyc_GJ82_2946_MONOMER or MetaCyc_GJ82_3600_MONOMER or MetaCyc_GJ82_4018_MONOMER or MetaCyc_GJ82_4323_MONOMER or MetaCyc_GJ82_4581_MONOMER or MetaCyc_GJ82_5575_MONOMER or MetaCyc_GJ82_5577_MONOMER

290. MNXR64045_i, EC 2.3.1.41
   a cis-delta5-C24:1-[acp] + a malonyl-[acp] <-> a cis-delta7-3-oxo-C26:1-[acp] + CO(2) + holo-[acyl-carrier protein]  (intracellular)
   Genes: MetaCyc_GJ82_977_MONOMER or MetaCyc_GJ82_1264_MONOMER or MetaCyc_GJ82_2946_MONOMER or MetaCyc_GJ82_3600_MONOMER or MetaCyc_GJ82_4018_MONOMER or MetaCyc_GJ82_4323_MONOMER or MetaCyc_GJ82_4581_MONOMER or MetaCyc_GJ82_5575_MONOMER or MetaCyc_GJ82_5577_MONOMER

291. MNXR64052_i, EC 1.1.1.100
   H(+) + a cis-delta7-3-oxo-C26:1-[acp] + NADPH <-> a cis-delta7-3-hydroxyC26:1-[acp] + NADP(+)  (intracellular)
   Genes: MetaCyc_GJ82_3510_MONOMER

292. MNXR62742_i, EC 1.1.1.100
   H(+) + NADPH + a 3-oxo-docosapentaenoyl [acp] <-> NADP(+) + 3R-hydroxy-docosapentaenoyl [acp]  (intracellular)
   Genes: MetaCyc_GJ82_3141_MONOMER or MetaCyc_GJ82_3150_MONOMER or MetaCyc_GJ82_3324_MONOMER or MetaCyc_GJ82_3510_MONOMER

293. MNXR23876_i, EC 1.3.1.39
   H(+) + NADPH + a trans dodec-2-enoyl-[acp] <-> NADP(+) + a dodecanoyl-[acp]  (intracellular)
   Genes: MetaCyc_GJ82_4848_MONOMER or MetaCyc_GJ82_5437_MONOMER or MetaCyc_GJ82_6432_MONOMER

294. MNXR23866_i, EC 1.3.1.39
   H(+) + NADPH + a trans hex-2-enoyl-[acp] <-> NADP(+) + a hexanoyl-[acp]  (intracellular)
   Genes: MetaCyc_GJ82_3141_MONOMER or MetaCyc_GJ82_3150_MONOMER or MetaCyc_GJ82_3324_MONOMER

295. MNXR37828_i, EC 1.14.13.-
   3 H(+) + NADP(+) + divinyl protochlorophyllide a <-> NADPH + 131-oxo-magnesium-protoporphyrin IX 13-monomethyl ester  (intracellular)

296. MNXR37827_i, EC 1.14.13.-
   3 H(+) + NADP(+) + 131-oxo-magnesium-protoporphyrin IX 13-monomethyl ester <-> NADPH + 131-hydroxy-magnesium-protoporphyrin IX 13-monomethyl ester  (intracellular)

297. MNXR52397_i, EC 1.14.13.-
   H2O + NADPH + magnesium-protoporphyrin IX 13-monomethyl ester <-> 3 H(+) + NADP(+) + 131-hydroxy-magnesium-protoporphyrin IX 13-monomethyl ester  (intracellular)

298. S-(hydroxymethyl)glutathione:NADP+ oxidoreductase, EC 1.1.1.284
   H(+) + NADPH + S-formylglutathionate(1-) <-> S-(hydroxymethyl)glutathione(1-) + NADP(+)  (intracellular)
   Genes: MetaCyc_GJ82_5380_MONOMER or MetaCyc_GJ82_6340_MONOMER

299. MNXR1262_i
   H(+) + cobalt-precorrin-6A + NADPH <-> cobalt-precorrin-6B + NADP(+)  (intracellular)

300. MNXR17541_i, EC 2.1.1.-
   H(+) + S-adenosyl-L-homocysteine + cobalt-precorrin-7 <-> S-adenosyl-L-methionine + cobalt-precorrin-6B  (intracellular)

301. MNXR13760_i, EC 2.1.1.64
   H(+) + S-adenosyl-L-homocysteine + ubiquinol-6 <-> S-adenosyl-L-methionine + 3-demethylubiquinol-6  (intracellular)
   Genes: MetaCyc_GJ82_24_MONOMER or MetaCyc_GJ82_2026_MONOMER or MetaCyc_GJ82_6354_MONOMER

302. MNXR23725_i, EC 2.1.1.64
   H(+) + S-adenosyl-L-homocysteine + ubiquinol-10 <-> S-adenosyl-L-methionine + 3-demethylubiquinol-10  (intracellular)

303. MNXR36765_i, EC 2.1.1.131
   2 H(+) + precorrin-4(8-) + S-adenosyl-L-homocysteine <-> S-adenosyl-L-methionine + precorrin-3B  (intracellular)
   Genes: MetaCyc_GJ82_2299_MONOMER

304. MNXR37261_i, EC 1.14.13.83
   H2O + NAD(+) + precorrin-3B <-> H(+) + NADH(2-) + precorrin-3A(7-) + dioxygen  (intracellular)

305. MNXR21665_i
   H(+) + NADH(2-) + 5-chloro-5-deoxy-D-ribono-γ-lactone <-> 5-chloro-5-deoxy-D-ribose + NAD(+)  (intracellular)

306. MNXR21668_i, EC 3.1.3.-
   5-chloro-5-deoxy-D-ribose + phosphate <-> 5-chloro-5-deoxyribose 1-phosphate + H2O  (intracellular)

307. MNXR21667_i, EC 2.4.2.1
   5'-chloro-5'-deoxyadenosine + phosphate <-> 5-chloro-5-deoxyribose 1-phosphate + adenine  (intracellular)
   Genes: MetaCyc_GJ82_3943_MONOMER or MetaCyc_GJ82_1180_MONOMER

308. MNXR20082_i, EC 3.2.2.7
   H2O + adenosine <-> adenine + aldehydo-D-ribose  (intracellular)

309. MNXR6175_i, EC 3.2.2.3
   H2O + uridine <-> uracil + aldehydo-D-ribose  (intracellular)

310. MNXR62118_i, EC 2.7.1.15
   H(+) + ADP + D-ribose 5-phosphate <-> aldehydo-D-ribose + ATP  (intracellular)
   Genes: MetaCyc_GJ82_1104_MONOMER or MetaCyc_GJ82_2682_MONOMER or MetaCyc_GJ82_6520_MONOMER or MetaCyc_GJ82_755_MONOMER or MetaCyc_GJ82_3907_MONOMER

311. MNXR24172_i, EC 3.2.2.1
   H2O + guanosine <-> aldehydo-D-ribose + guanine  (intracellular)

312. MNXR24255_i
   beta-D-ribose <-> aldehydo-D-ribose  (intracellular)

313. MNXR5507_i, EC 3.2.2.-
   H2O + cytidine <-> aldehydo-D-ribose + cytosine  (intracellular)

314. MNXR22786_i
   H(+) + ribose-1-arsenate + dihydrolipoate <-> lipoate + aldehydo-D-ribose + arsenite(1-)  (intracellular)
   Genes: MetaCyc_GJ82_1623_MONOMER

315. MNXR24028_i, EC 1.20.4.1
   H2O + arsenite(1-) + an oxidized glutaredoxin <-> a reduced glutaredoxin + arsenate(2-)  (intracellular)
   Genes: MetaCyc_GJ82_1623_MONOMER or MetaCyc_GJ82_3319_MONOMER

316. MNXR37677_i, EC 2.4.2.1
   purine ribonucleoside + arsenate(2-) <-> ribose-1-arsenate + purine nucleobase  (intracellular)
   Genes: MetaCyc_GJ82_3943_MONOMER or MetaCyc_GJ82_1180_MONOMER

317. RXN-14029
   a purine 2'-deoxyribonucleoside: + phosphate <-> purine nucleobase + 2-deoxy-alpha-D-ribose 1-phosphate(2-)  (intracellular)
   Genes: MetaCyc_GJ82_3943_MONOMER or MetaCyc_GJ82_1180_MONOMER

318. MNXR37237_i, EC 2.4.2.1
   purine ribonucleoside + phosphate <-> alpha-D-ribose 1-phosphate(2-) + purine nucleobase  (intracellular)
   Genes: MetaCyc_GJ82_3943_MONOMER or MetaCyc_GJ82_1180_MONOMER

319. MNXR24376_i, EC 1.14.11.33
   H(+) + CO(2) + succinate(2-) + formaldehyde + cytosine <-> N3-methylcytosine + 2-oxoglutarate + dioxygen  (intracellular)
   Genes: MetaCyc_GJ82_3228_MONOMER or MetaCyc_GJ82_6305_MONOMER

320. MNXR61480_i, EC 1.2.7.3
   CO(2) + 2 reduced ferredoxin + succinyl-CoA <-> CoA + 2 oxidized ferredoxin + 2-oxoglutarate  (intracellular)
   Genes: MetaCyc_GJ82_1031_MONOMER or MetaCyc_GJ82_6695_MONOMER or MetaCyc_GJ82_6696_MONOMER

321. MNXR3069_i, EC 1.1.1.42
   D-threo-isocitrate(3-) + NADP(+) <-> CO(2) + 2-oxoglutarate + NADPH  (intracellular)
   Genes: MetaCyc_GJ82_3251_MONOMER

322. MNXR19607_i, EC 1.2.4.2
   2 H(+) + a [2-oxoglutarate dehydrogenase E2 protein] N6-lipoyl-L-lysine + 2-oxoglutarate <-> a [2-oxoglutarate dehydrogenase E2 protein] N6-S-succinyldihydrolipoyl-L-lysine + CO(2)  (intracellular)
   Genes: MetaCyc_GJ82_5879_MONOMER

323. MNXR63852_i, EC 2.3.1.61
   H(+) + a [2-oxoglutarate dehydrogenase E2 protein] N6-dihydrolipoyl-L-lysine + succinyl-CoA <-> CoA + a [2-oxoglutarate dehydrogenase E2 protein] N6-S-succinyldihydrolipoyl-L-lysine  (intracellular)
   Genes: MetaCyc_GJ82_70_MONOMER or MetaCyc_GJ82_2996_MONOMER or MetaCyc_GJ82_3181_MONOMER or MetaCyc_GJ82_5076_MONOMER

324. MNXR62453_i, EC 4.1.1.-
   CoA + oxidized ferredoxin + 5-chloro-4-hydroxy-2-oxopentanoate <-> 4-chloro-3-hydroxybutyryl-CoA + CO(2) + reduced ferredoxin  (intracellular)

325. MNXR21671_i, EC 4.2.1.-
   4-chloro-3-hydroxybutyryl-CoA <-> 4-chloro-crotonyl-CoA + H2O  (intracellular)

326. MNXR22886_i, EC 4.1.1.72
   H(+) + 3-methyl-2-oxobutanoate <-> CO(2) + isobutyraldehyde  (intracellular)

327. MNXR22890_i, EC 1.1.1.1
   H(+) + NADH(2-) + isobutyraldehyde <-> isobutanol + NAD(+)  (intracellular)
   Genes: MetaCyc_GJ82_6275_MONOMER or MetaCyc_GJ82_194_MONOMER or MetaCyc_GJ82_598_MONOMER or MetaCyc_GJ82_1609_MONOMER or MetaCyc_GJ82_3077_MONOMER or MetaCyc_GJ82_3329_MONOMER or MetaCyc_GJ82_5192_MONOMER or MetaCyc_GJ82_5881_MONOMER

328. MNXR61443_i, EC 1.1.1.178
   H(+) + NADH(2-) + 2-methylacetoacetyl-CoA(4-) <-> 2-methyl-3-hydroxybutyryl-CoA + NAD(+)  (intracellular)
   Genes: MetaCyc_GJ82_3468_MONOMER

329. MNXR64201_i, EC 4.2.1.17
   H2O + 2-methylbut-2-enoyl-CoA <-> 2-methyl-3-hydroxybutyryl-CoA  (intracellular)
   Genes: MetaCyc_GJ82_188_MONOMER or MetaCyc_GJ82_2763_MONOMER or MetaCyc_GJ82_3350_MONOMER or MetaCyc_GJ82_4473_MONOMER or MetaCyc_GJ82_4641_MONOMER or MetaCyc_GJ82_4643_MONOMER or MetaCyc_GJ82_4697_MONOMER or MetaCyc_GJ82_4707_MONOMER or MetaCyc_GJ82_5396_MONOMER or MetaCyc_GJ82_178_MONOMER or MetaCyc_GJ82_390_MONOMER or MetaCyc_GJ82_866_MONOMER or MetaCyc_GJ82_1613_MONOMER or MetaCyc_GJ82_1627_MONOMER or MetaCyc_GJ82_1640_MONOMER or MetaCyc_GJ82_2401_MONOMER or MetaCyc_GJ82_2587_MONOMER or MetaCyc_GJ82_2600_MONOMER or MetaCyc_GJ82_3064_MONOMER or MetaCyc_GJ82_3091_MONOMER or MetaCyc_GJ82_3377_MONOMER or MetaCyc_GJ82_3435_MONOMER or MetaCyc_GJ82_3442_MONOMER or MetaCyc_GJ82_3494_MONOMER or MetaCyc_GJ82_3748_MONOMER or MetaCyc_GJ82_3911_MONOMER or MetaCyc_GJ82_4069_MONOMER or MetaCyc_GJ82_4314_MONOMER or MetaCyc_GJ82_4335_MONOMER or MetaCyc_GJ82_4702_MONOMER or MetaCyc_GJ82_4703_MONOMER or MetaCyc_GJ82_4784_MONOMER or MetaCyc_GJ82_5057_MONOMER or MetaCyc_GJ82_5194_MONOMER or MetaCyc_GJ82_5783_MONOMER

330. (S)-3-methyl-2-oxopentanoate:NAD+ 2-oxidoreductase (CoA-methylbutanoylating), EC 1.2.1.-, 1.2.1.25
   CoA + (S)-3-methyl-2-oxovalerate + NAD(+) <-> NADH(2-) + CO(2) + 2-methylbutanoyl-CoA  (intracellular)

331. MNXR37192_i, EC 2.3.1.168
   2-methylbutanoyl-CoA + an [apo BCAA dehydrogenase E2 protein] N6-dihydrolipoyl-L-lysine <-> [lipoamide acyltransferase] N6-S-[2-methylbutanoyl]dihydrolipoyl-L-lysine + CoA  (intracellular)

332. MNXR20554_i, EC 1.2.4.4
   (S)-3-methyl-2-oxovalerate + an [apo BCAA dehydrogenase E2 protein] N6-lipoyl-L-lysine <-> [lipoamide acyltransferase] N6-S-[2-methylbutanoyl]dihydrolipoyl-L-lysine + CO(2)  (intracellular)

333. MNXR62047_i, EC 2.3.1.74
   3 H(+) + 4-coumaroyl-CoA + 3 malonyl-CoA <-> 4 CoA + 2',4,4',6'-tetrahydroxychalcone + 3 CO(2)  (intracellular)
   Genes: MetaCyc_GJ82_6356_MONOMER

334. MNXR20389_i, EC 1.4.4.2
   glycine + a [glycine-cleavage complex H protein] N6-lipoyl-L-lysine <-> a [glycine-cleavage complex H protein] N6-aminomethyldihydrolipoyl-L-lysine + CO(2)  (intracellular)
   Genes: MetaCyc_GJ82_2236_MONOMER or MetaCyc_GJ82_6329_MONOMER

335. MNXR11510_i, EC 6.3.4.6
   2 H(+) + urea-1-carboxylate + ADP + phosphate <-> urea + CO(2) + H2O + ATP  (intracellular)
   Genes: MetaCyc_GJ82_6302_MONOMER

336. MNXR9219_i, EC 2.1.1.196
   2 H(+) + S-adenosyl-L-methionine + cobalt-precorrin-7 <-> CO(2) + S-adenosyl-L-homocysteine + cobalt-precorrin-8x  (intracellular)

337. MNXR37818_i
   cobalt-precorrin-8x <-> cobyrinate  (intracellular)

338. MNXR9218_i, EC 2.1.1.195
   2 H(+) + S-adenosyl-L-homocysteine + cobalt-precorrin-6A <-> S-adenosyl-L-methionine + cobalt-precorrin-5B  (intracellular)

339. MNXR9226_i, EC 3.7.1.12
   H2O + cobalt-precorrin-5A <-> H(+) + cobalt-precorrin-5B + acetaldehyde  (intracellular)

340. MNXR1047_i, EC 1.11.1.6
   2 H2O + acetaldehyde <-> hydrogen peroxide + ethanol  (intracellular)
   Genes: MetaCyc_GJ82_3122_MONOMER or MetaCyc_GJ82_3835_MONOMER

341. MNXR23435_i, EC 3.1.3.1
   ethanol + phosphate <-> ethyl phosphate(2-) + H2O  (intracellular)
   Genes: MetaCyc_GJ82_5974_MONOMER

342. MNXR62271_i, EC 1.1.5.5
   ethanol + L-glutamine residue <-> an ubiquinol + acetaldehyde  (intracellular)
   Genes: MetaCyc_GJ82_6275_MONOMER

343. MNXR62045_i, EC 1.6.5.3
   5 H(+) + NADH(2-) + L-glutamine residue <-> 4 H(+) + an ubiquinol + NAD(+)  (intracellular)
   Genes: MetaCyc_GJ82_2388_MONOMER or MetaCyc_GJ82_5498_MONOMER or MetaCyc_GJ82_1013_MONOMER or MetaCyc_GJ82_1014_MONOMER or MetaCyc_GJ82_1015_MONOMER or MetaCyc_GJ82_1016_MONOMER or MetaCyc_GJ82_1017_MONOMER or MetaCyc_GJ82_1018_MONOMER or MetaCyc_GJ82_1019_MONOMER or MetaCyc_GJ82_1020_MONOMER or MetaCyc_GJ82_1021_MONOMER or MetaCyc_GJ82_1022_MONOMER or MetaCyc_GJ82_1023_MONOMER or MetaCyc_GJ82_1025_MONOMER or MetaCyc_GJ82_1026_MONOMER

344. MNXR61961_i, EC 1.1.5.2
   beta-D-glucose + L-glutamine residue <-> an ubiquinol + D-glucono-1,5-lactone  (intracellular)

345. MNXR64189_i, EC 1.3.5.1
   succinate(2-) + L-glutamine residue <-> an ubiquinol + fumarate(2-)  (intracellular)
   Genes: MetaCyc_GJ82_4309_MONOMER or MetaCyc_GJ82_5560_MONOMER or MetaCyc_GJ82_1168_MONOMER or MetaCyc_GJ82_5561_MONOMER

346. MNXR63900_i, EC 1.1.5.3
   L-glutamine residue + sn-glycerol 3-phosphate(2-) <-> an ubiquinol + glycerone phosphate  (intracellular)

347. MNXR61449_i, EC 1.10.2.2
   2 a reduced c-type cytochrome + L-glutamine residue <-> an ubiquinol + 2 ferricytochrome c  (intracellular)
   Genes: MetaCyc_GJ82_5036_MONOMER or MetaCyc_GJ82_5037_MONOMER or MetaCyc_GJ82_5035_MONOMER

348. MNXR63912_i, EC 1.6.5.3, 1.6.5.9
   H(+) + NADH(2-) + L-glutamine residue <-> an ubiquinol + NAD(+)  (intracellular)
   Genes: MetaCyc_GJ82_2388_MONOMER or MetaCyc_GJ82_5498_MONOMER

349. MNXR63948_i, EC 1.3.5.2, 1.3.99.11
   (S)-dihydroorotate + L-glutamine residue <-> an ubiquinol + orotate  (intracellular)
   Genes: MetaCyc_GJ82_1867_MONOMER

350. MNXR37199_i, EC 1.1.1.18
   H(+) + NADH(2-) + 2D-2,3,5/4,6-pentahydroxycyclohexanone <-> myo-inositol + NAD(+)  (intracellular)
   Genes: MetaCyc_GJ82_3506_MONOMER

351. MNXR37344_i, EC 3.1.3.25
   H2O + myo-inositol monophosphate <-> myo-inositol + phosphate  (intracellular)
   Genes: MetaCyc_GJ82_2038_MONOMER

352. MNXR58022_i, EC 3.1.3.25
   H2O + 1D-myo-inositol 6-phosphate(2-) <-> myo-inositol + phosphate  (intracellular)

353. MNXR62244_i, EC 3.1.3.25
   myo-inositol + phosphate <-> 1D-myo-inositol (5)-monophosphate + H2O  (intracellular)

354. MNXR63326_i
   H2O + 1D-myo-inositol (2) monophosphate <-> myo-inositol + phosphate  (intracellular)

355. RXN66-479
   phytenal: C20H38O + NAD(+) + H2O <-> phytenate: C20H37O2 + NADH(2-) + 2 H(+)  (intracellular)
   Genes: MetaCyc_GJ82_195_MONOMER or MetaCyc_GJ82_309_MONOMER or MetaCyc_GJ82_1636_MONOMER or MetaCyc_GJ82_2591_MONOMER or MetaCyc_GJ82_2852_MONOMER or MetaCyc_GJ82_3076_MONOMER or MetaCyc_GJ82_3328_MONOMER or MetaCyc_GJ82_3502_MONOMER or MetaCyc_GJ82_4349_MONOMER or MetaCyc_GJ82_4688_MONOMER or MetaCyc_GJ82_5979_MONOMER

356. MNXR22349_i
   NADH(2-) + H2O <-> (6R)-6beta-hydroxy-1,4,5,6-tetrahydronicotinamide adenine dinucleotide  (intracellular)

357. MNXR22348_i
   NADH(2-) + H2O <-> (6S)-6beta-hydroxy-1,4,5,6-tetrahydronicotinamide adenine dinucleotide  (intracellular)

358. MNXR64144_i, EC 1.2.1.-
   H2O + fatty aldehyde + NAD(+) <-> 2 H(+) + NADH(2-) + a 2,3,4-saturated fatty acid  (intracellular)
   Genes: MetaCyc_GJ82_195_MONOMER or MetaCyc_GJ82_309_MONOMER or MetaCyc_GJ82_1636_MONOMER or MetaCyc_GJ82_2591_MONOMER or MetaCyc_GJ82_2852_MONOMER or MetaCyc_GJ82_3076_MONOMER or MetaCyc_GJ82_3328_MONOMER or MetaCyc_GJ82_3502_MONOMER or MetaCyc_GJ82_4349_MONOMER or MetaCyc_GJ82_4688_MONOMER or MetaCyc_GJ82_5979_MONOMER

359. MNXR61858_i, EC 6.2.1.3
   diphosphate(3-) + AMP + a 2,3,4-saturated fatty acyl CoA <-> CoA + ATP + a 2,3,4-saturated fatty acid  (intracellular)
   Genes: MetaCyc_GJ82_721_MONOMER or MetaCyc_GJ82_1612_MONOMER or MetaCyc_GJ82_1634_MONOMER or MetaCyc_GJ82_2793_MONOMER or MetaCyc_GJ82_3137_MONOMER or MetaCyc_GJ82_3353_MONOMER or MetaCyc_GJ82_3374_MONOMER or MetaCyc_GJ82_3462_MONOMER or MetaCyc_GJ82_3503_MONOMER or MetaCyc_GJ82_5190_MONOMER or MetaCyc_GJ82_2576_MONOMER or MetaCyc_GJ82_3145_MONOMER or MetaCyc_GJ82_3405_MONOMER or MetaCyc_GJ82_5024_MONOMER

360. MNXR64197_i, EC 3.1.2.2
   H2O + a 2,3,4-saturated fatty acyl CoA <-> H(+) + CoA + a 2,3,4-saturated fatty acid  (intracellular)

361. MNXR24001_i, EC 1.2.1.3
   H2O + NAD(+) + 3-dimethylsulfoniopropionaldehyde <-> 2 H(+) + NADH(2-) + S,S-dimethyl-beta-propiothetin  (intracellular)
   Genes: MetaCyc_GJ82_195_MONOMER or MetaCyc_GJ82_309_MONOMER or MetaCyc_GJ82_1636_MONOMER or MetaCyc_GJ82_2591_MONOMER or MetaCyc_GJ82_2852_MONOMER or MetaCyc_GJ82_3076_MONOMER or MetaCyc_GJ82_3328_MONOMER or MetaCyc_GJ82_3502_MONOMER or MetaCyc_GJ82_4349_MONOMER or MetaCyc_GJ82_4688_MONOMER or MetaCyc_GJ82_5979_MONOMER

362. MNXR22555_i, EC 1.2.1.3
   H2O + D-glyceraldehyde 3-phosphate + NAD(+) <-> 2 H(+) + NADH(2-) + 3-phospho-D-glycerate  (intracellular)
   Genes: MetaCyc_GJ82_195_MONOMER or MetaCyc_GJ82_309_MONOMER or MetaCyc_GJ82_1636_MONOMER or MetaCyc_GJ82_2591_MONOMER or MetaCyc_GJ82_2852_MONOMER or MetaCyc_GJ82_3076_MONOMER or MetaCyc_GJ82_3328_MONOMER or MetaCyc_GJ82_3502_MONOMER or MetaCyc_GJ82_4349_MONOMER or MetaCyc_GJ82_4688_MONOMER or MetaCyc_GJ82_5979_MONOMER

363. MNXR21056_i
   H(+) + CMP + phosphate + 2-phosphono-formylglycerate <-> 3-phospho-D-glycerate + H2O + CMP-5'-phosphonoformate  (intracellular)

364. MNXR62414_i, EC 1.2.1.3
   2 H(+) + NADH(2-) + (2-trans-6-trans)-farnesoate <-> (2E,6E)-farnesal + H2O + NAD(+)  (intracellular)
   Genes: MetaCyc_GJ82_195_MONOMER or MetaCyc_GJ82_309_MONOMER or MetaCyc_GJ82_1636_MONOMER or MetaCyc_GJ82_2591_MONOMER or MetaCyc_GJ82_2852_MONOMER or MetaCyc_GJ82_3076_MONOMER or MetaCyc_GJ82_3328_MONOMER or MetaCyc_GJ82_3502_MONOMER or MetaCyc_GJ82_4349_MONOMER or MetaCyc_GJ82_4688_MONOMER or MetaCyc_GJ82_5979_MONOMER

365. MNXR20704_i, EC 1.2.1.3
   H2O + octanal + NAD(+) <-> 2 H(+) + NADH(2-) + octanoate  (intracellular)
   Genes: MetaCyc_GJ82_1363_MONOMER or MetaCyc_GJ82_1716_MONOMER or MetaCyc_GJ82_3364_MONOMER or MetaCyc_GJ82_4054_MONOMER or MetaCyc_GJ82_4135_MONOMER or MetaCyc_GJ82_4217_MONOMER or MetaCyc_GJ82_5191_MONOMER or MetaCyc_GJ82_195_MONOMER or MetaCyc_GJ82_309_MONOMER or MetaCyc_GJ82_1636_MONOMER or MetaCyc_GJ82_2591_MONOMER or MetaCyc_GJ82_2852_MONOMER or MetaCyc_GJ82_3076_MONOMER or MetaCyc_GJ82_3328_MONOMER or MetaCyc_GJ82_3502_MONOMER or MetaCyc_GJ82_4349_MONOMER or MetaCyc_GJ82_4688_MONOMER or MetaCyc_GJ82_5979_MONOMER

366. MNXR37719_i, EC 1.5.1.-
   5,6,7,8-tetrahydrobiopterin + NAD(+) <-> H(+) + NADH(2-) + 7,8-dihydrobiopterin  (intracellular)

367. MNXR37718_i, EC 4.2.1.96
   4a-hydroxytetrahydrobiopterin <-> H2O + 7,8-dihydrobiopterin  (intracellular)
   Genes: MetaCyc_GJ82_6033_MONOMER

368. MNXR63220_i, EC 1.2.1.3
   H2O + fatty aldehyde + NAD(+) <-> H(+) + NADH(2-) + fatty acid anion  (intracellular)
   Genes: MetaCyc_GJ82_195_MONOMER or MetaCyc_GJ82_309_MONOMER or MetaCyc_GJ82_1636_MONOMER or MetaCyc_GJ82_2591_MONOMER or MetaCyc_GJ82_2852_MONOMER or MetaCyc_GJ82_3076_MONOMER or MetaCyc_GJ82_3328_MONOMER or MetaCyc_GJ82_3502_MONOMER or MetaCyc_GJ82_4349_MONOMER or MetaCyc_GJ82_4688_MONOMER or MetaCyc_GJ82_5979_MONOMER

369. Monocarboxylic acid amide amidohydrolase, EC 3.5.1.4
   H2O + monocarboxylic acid amide <-> H(+) + NH4(+) + fatty acid anion  (intracellular)
   Genes: MetaCyc_GJ82_5910_MONOMER or MetaCyc_GJ82_6070_MONOMER or MetaCyc_GJ82_325_MONOMER or MetaCyc_GJ82_358_MONOMER or MetaCyc_GJ82_3613_MONOMER or MetaCyc_GJ82_5760_MONOMER

370. Carboxylic-ester hydrolase, EC 3.1.1.1
   H(+) + fatty acid anion + a primary alcohol <-> carboxylic ester + H2O  (intracellular)
   Genes: MetaCyc_GJ82_314_MONOMER or MetaCyc_GJ82_550_MONOMER or MetaCyc_GJ82_2225_MONOMER or MetaCyc_GJ82_5015_MONOMER

371. aldehyde:NADP+ oxidoreductase, EC 1.2.1.4, 1.2.1.5
   H2O + aldehyde + NADP(+) <-> 2 H(+) + NADPH + fatty acid anion  (intracellular)
   Genes: MetaCyc_GJ82_1363_MONOMER or MetaCyc_GJ82_1716_MONOMER or MetaCyc_GJ82_3364_MONOMER or MetaCyc_GJ82_4054_MONOMER or MetaCyc_GJ82_4135_MONOMER or MetaCyc_GJ82_4217_MONOMER or MetaCyc_GJ82_5191_MONOMER

372. Alkanal,reduced-FMN:oxygen oxidoreductase (1-hydroxylating, luminescing), EC 1.14.14.3
   2 H(+) + H2O + hnu + flavin mononucleotide + fatty acid anion <-> FMNH2 + aldehyde + dioxygen  (intracellular)
   Genes: MetaCyc_GJ82_229_MONOMER or MetaCyc_GJ82_3296_MONOMER or MetaCyc_GJ82_4204_MONOMER or MetaCyc_GJ82_4765_MONOMER

373. alcohol:azurin oxidoreductase, EC 1.1.9.1
   a primary alcohol + an oxidized azurin <-> aldehyde + a reduced azurin  (intracellular)
   Genes: MetaCyc_GJ82_6275_MONOMER

374. MNXR37386_i, EC 1.1.2.7
   2 an oxidized cytochrome cL + a primary alcohol <-> 2 a reduced cytochrome cL + aldehyde  (intracellular)
   Genes: MetaCyc_GJ82_6275_MONOMER

375. MNXR37387_i, EC 1.1.2.8
   a primary alcohol + 2 an oxidized cytochrome c550 <-> aldehyde + 2 a reduced cytochrome c550  (intracellular)
   Genes: MetaCyc_GJ82_6275_MONOMER

376. MNXR63996_i
   2 H(+) + NADH(2-) + actinorhodin intermediate + dioxygen + flavin mononucleotide <-> actinorhodin + FMNH2 + NAD(+)  (intracellular)